A KEGG organism pathway
Organism: Porphyromonas gingivalis ATCC 33277 (Prokaryotes > Bacteria > Bacteroidota > Porphyromonas)
Projected from a reference pathway through KEGG orthologs, so not all of it need apply to this organism.

Genes:
* PGN_0367: exodeoxyribonuclease III [K01142; EC 3.1.11.2]
* PGN_1388: DNA ligase [K01972; EC 6.5.1.2]
* PGN_1771: DNA polymerase I [K02335; EC 2.7.7.7]
* PGN_0856: putative A/G-specific adenine glycosylase [K03575; EC 3.2.2.31]
* PGN_0342: putative uracil-DNA glycosylase [K03648; EC 3.2.2.27]
* PGN_2003: single-stranded-DNA-specific exonuclease [K07462; EC 3.1.-.-]
* PGN_1712: putative endonuclease III [K10773; EC 3.2.2.-, 4.2.99.18]

The pathway described above: Base excision repair - Porphyromonas gingivalis ATCC 33277
KEGG pathway pgn03410
Class: Genetic Information Processing > Replication and repair

Base excision repair (BER) is the predominant DNA damage repair pathway for the processing of small base lesions, derived from oxidation and alkylation damages. BER is normally defined as DNA repair initiated by lesion-specific DNA glycosylases and completed by either of the two sub-pathways: short-patch BER where only one nucleotide is replaced and long-patch BER where 2-13 nucleotides are replaced. Each sub-pathway of BER relies on the formation of protein complexes that assemble at the site of the DNA lesion and facilitate repair in a coordinated fashion. This process of complex formation appears to provide an increase in specificity and efficiency to the BER pathway, thereby facilitating the maintenance of genome integrity by preventing the accumulation of highly toxic repair intermediates.
